Cardiolipin Biosynthesis CL(i-14:0/i-12:0/i-22:0/a-21:0)[rac] (SMP0377819)

Organism: Homo sapiens
Category: Metabolite Pathway / Metabolic

Summary
Cardiolipin (CL) is an important component of the inner mitochondrial membrane where it constitutes about 20% of the total lipid composition. It is essential for the optimal function of numerous enzymes that are involved in mitochondrial energy metabolism (Wikipedia). Cardiolipin biosynthesis occurs mainly in the mitochondria, but there also exists an alternative synthesis route for CDP-diacylglycerol that takes place in the endoplasmic reticulum. This second route may supplement this pathway. All membrane-localized enzymes are coloured dark green in the image. First, dihydroxyacetone phosphate (or glycerone phosphate) from glycolysis is used by the cytosolic enzyme glycerol-3-phosphate dehydrogenase [NAD(+)] to synthesize sn-glycerol 3-phosphate. Second, the mitochondrial outer membrane enzyme glycerol-3-phosphate acyltransferase esterifies an acyl-group to the sn-1 position of sn-glycerol 3-phosphate to form 1-acyl-sn-glycerol 3-phosphate (lysophosphatidic acid or LPA). Third, the enzyme 1-acyl-sn-glycerol-3-phosphate acyltransferase converts LPA into phosphatidic acid (PA or 1,2-diacyl-sn-glycerol 3-phosphate) by esterifying an acyl-group to the sn-2 position of the glycerol backbone. PA is then transferred to the inner mitochondrial membrane to continue cardiolipin synthesis. Fourth, magnesium-dependent phosphatidate cytidylyltransferase catalyzes the conversion of PA into CDP-diacylglycerol. Fifth, CDP-diacylglycerol--glycerol-3-phosphate 3-phosphatidyltransferase synthesizes phosphatidylglycerophosphate (PGP). Sixth, phosphatidylglycerophosphatase and protein-tyrosine phosphatase dephosphorylates PGP to form phosphatidylglycerol (PG). Last, cardiolipin synthase catalyzes the synthesis of cardiolipin by transferring a phosphatidyl group from a second CDP-diacylglycerol to PG. It requires a divalent metal cation cofactor.

Proteins
Glycerol-3-phosphate dehydrogenase [NAD(+)], cytoplasmic (GPD1, P21695); 1-Acyl-sn-glycerol-3-phosphate acyltransferase epsilon (AGPAT5, Q9NUQ2); Phosphatidate cytidylyltransferase 2 (CDS2, O95674); CDP-diacylglycerol--glycerol-3-phosphate 3-phosphatidyltransferase, mitochondrial (PGS1, Q32NB8); Phosphatidylglycerophosphatase and protein-tyrosine phosphatase 1 (PTPMT1, Q8WUK0); Cardiolipin synthase (CRLS1, Q9UJA2); Glycerol-3-phosphate acyltransferase

Genes in the diagram
GPAM

Metabolites
CDP-DG(i-14:0/i-12:0); CDP-DG(i-22:0/a-21:0); Coenzyme A; Cytidine monophosphate; Cytidine triphosphate; Dihydroxyacetone phosphate; Glycerol 3-phosphate; Hydrogen Ion; Isododecanoyl-CoA; Isotetradecanoyl-CoA; LysoPA(i-14:0/0:0); NAD; NADH; PA(i-14:0/i-12:0); PG(16:0/16:0); PGP(i-14:0/i-12:0); Phosphate; Pyrophosphate; Water

Reactions among these elements
1. Dihydroxyacetone phosphate + NADH => Glycerol 3-phosphate + NAD; catalyst: Glycerol-3-phosphate dehydrogenase [NAD(+)], cytoplasmic (GPD1)
2. Isotetradecanoyl-CoA + Glycerol 3-phosphate => Coenzyme A + LysoPA(i-14:0/0:0); catalyst: Glycerol-3-phosphate acyltransferase (GPAM)
3. LysoPA(i-14:0/0:0) + Isododecanoyl-CoA => PA(i-14:0/i-12:0) + Coenzyme A; catalyst: 1-Acyl-sn-glycerol-3-phosphate acyltransferase epsilon (AGPAT5)
4. Cytidine triphosphate + PA(i-14:0/i-12:0) => Pyrophosphate + CDP-DG(i-14:0/i-12:0); catalyst: Phosphatidate cytidylyltransferase 2 (CDS2)
5. CDP-DG(i-14:0/i-12:0) + Glycerol 3-phosphate => PGP(i-14:0/i-12:0) + Cytidine monophosphate; catalyst: CDP-diacylglycerol--glycerol-3-phosphate 3-phosphatidyltransferase, mitochondrial (PGS1)

References
PMID 16678169, PMID 21173190, PMID 22409430, PMID 16460752, PMID 24549054, PMID 7772607, PMID 14702039, PMID 17974005